One subsystem of Fischerella-sp-NIES-3754 (paromita98/RECONSTRUCTION-OF-GENOME-SCALE-METABOLIC-MODEL), a genome-scale metabolic model of an organism or community that the file does not name: 33 reactions.

- ATP + CoA + Butyrate -> PPi + H+ + AMP + Butyryl-CoA in the cytosol. Butanoate:CoA ligase (AMP-forming) (EC 6.2.1.3), no gene assigned.
- ATP + CoA + Palmitate -> PPi + H+ + AMP + Palmitoyl-CoA in the cytosol. Palmitate:CoA ligase (AMP-forming) (EC 6.2.1.3), no gene assigned.
- ATP + CoA + fa1 -> PPi + AMP + fa1coa in the cytosol. FACOAL140(ISO) (EC 6.2.1.3), no gene assigned.
- ATP + CoA + fa4 -> PPi + AMP + fa4coa in the cytosol. FACOAL150(anteiso) (EC 6.2.1.3), no gene assigned.
- ATP + CoA + fa3 -> PPi + AMP + fa3coa in the cytosol. FACOAL150(ISO) (EC 6.2.1.3), no gene assigned.
- ATP + CoA + fa6 -> PPi + AMP + fa6coa in the cytosol. FACOAL160(ISO) (EC 6.2.1.3), no gene assigned.
- ATP + CoA + fa12 -> PPi + AMP + fa12coa in the cytosol. FACOAL170(anteiso) (EC 6.2.1.3), no gene assigned.
- ATP + CoA + fa11 -> PPi + AMP + fa11coa in the cytosol. FACOAL170(ISO) (EC 6.2.1.3), no gene assigned.
- ATP + CoA + Myristic acid -> PPi + H+ + AMP + Myristoyl-CoA in the cytosol. acyl-coenzyme A ligase (EC 6.2.1.3), no gene assigned.
- ATP [cytosol] + CoA [cytosol] + H+ [extracellular space] + Decanoate [extracellular space] -> PPi [cytosol] + 2 H+ [cytosol] + AMP [cytosol] + Decanoyl-CoA [cytosol]. fatty-acid-CoA ligase (decanoate transport via vectoral Co-A coupling) (EC 6.2.1.3), no gene assigned.
- ATP [cytosol] + CoA [cytosol] + H+ [extracellular space] + ddca [extracellular space] -> PPi [cytosol] + 2 H+ [cytosol] + AMP [cytosol] + Lauroyl-CoA [cytosol]. fatty-acid-CoA ligase (dodecanoate transport via vectoral Co-A coupling) (EC 6.2.1.3), no gene assigned.
- ATP [cytosol] + CoA [cytosol] + H+ [extracellular space] + Myristic acid [extracellular space] -> PPi [cytosol] + 2 H+ [cytosol] + AMP [cytosol] + Myristoyl-CoA [cytosol]. fatty-acid-CoA ligase (tetradecanoate transport via vectoral Co-A coupling) (EC 6.2.1.3), no gene assigned.
- ATP [cytosol] + CoA [cytosol] + H+ [extracellular space] + tetradecenoate [extracellular space] -> PPi [cytosol] + H+ [cytosol] + AMP [cytosol] + Tetradecenoyl-CoA [cytosol]. fatty-acid-CoA ligase (tetradecenoate transport via vectoral Co-A coupling) (EC 6.2.1.3), no gene assigned.
- ATP [cytosol] + CoA [cytosol] + H+ [extracellular space] + Palmitate [extracellular space] -> PPi [cytosol] + 2 H+ [cytosol] + AMP [cytosol] + Palmitoyl-CoA [cytosol]. fatty-acid-CoA ligase (hexadecanoate transport via vectoral Co-A coupling) (EC 6.2.1.3), no gene assigned.
- ATP [cytosol] + CoA [cytosol] + H+ [extracellular space] + hexadecenoate [extracellular space] -> PPi [cytosol] + H+ [cytosol] + AMP [cytosol] + Hexadecenoyl-CoA [cytosol]. fatty-acid-CoA ligase (hexadecenoate transport via vectoral Co-A coupling) (EC 6.2.1.3), no gene assigned.
- ATP [cytosol] + CoA [cytosol] + H+ [extracellular space] + ocdca [extracellular space] -> PPi [cytosol] + 2 H+ [cytosol] + AMP [cytosol] + strcoa [cytosol]. fatty-acid-CoA ligase (octadecanoate transport via vectoral Co-A coupling) (EC 6.2.1.3), no gene assigned.
- ATP [cytosol] + CoA [cytosol] + H+ [extracellular space] + octadecenoate [extracellular space] -> PPi [cytosol] + H+ [cytosol] + AMP [cytosol] + Octadecenoyl-CoA [cytosol]. fatty-acid-CoA ligase (octadecenoate transport via vectoral Co-A coupling) (EC 6.2.1.3), no gene assigned.
- ATP [cytosol] + CoA [cytosol] + H+ [extracellular space] + Hexanoate [extracellular space] -> PPi [cytosol] + 2 H+ [cytosol] + AMP [cytosol] + Hexanoyl-CoA [cytosol]. fatty-acid-CoA ligase (hexanoate transport via vectoral Co-A coupling) (EC 6.2.1.3), no gene assigned.
- ATP [cytosol] + CoA [cytosol] + H+ [extracellular space] + octanoate [extracellular space] -> PPi [cytosol] + 2 H+ [cytosol] + AMP [cytosol] + Octanoyl-CoA [cytosol]. fatty-acid-CoA ligase (octanoate transport via vectoral Co-A coupling) (EC 6.2.1.3), no gene assigned.
- ATP + CoA + octanoate -> PPi + H+ + AMP + Octanoyl-CoA in the cytosol. octanoyl-CoA ligase (EC 6.2.1.3), no gene assigned.
- ATP + CoA + octadecynoate -> PPi + AMP + Octadecynoyl-CoA in the cytosol. fatty-acid--CoA ligase (octadecynoate) (EC 6.2.1.3), no gene assigned.
- ATP + CoA + ocdca -> PPi + H+ + AMP + strcoa in the cytosol. acyl-coenzyme A ligase (EC 6.2.1.3), no gene assigned.
- ATP + CoA + ddca -> PPi + H+ + AMP + Lauroyl-CoA in the cytosol. acyl-coenzyme A ligase (EC 6.2.1.3), no gene assigned.
- ATP + CoA + Decanoate -> PPi + H+ + AMP + Decanoyl-CoA in the cytosol. fatty-acid--CoA ligase (decanoate), peroxisomal (EC 6.2.1.3), no gene assigned.
- ATP + CoA + Fatty acid (Iso-C16:1) <-> PPi + H+ + AMP + Iso-C16:1 CoA in the cytosol. fatty-acid--CoA ligase (Iso-C16:1) (EC 6.2.1.3), no gene assigned.
- ATP + CoA + Fatty acid (Anteiso-C17:1) <-> PPi + H+ + AMP + Anteiso-C17:1 CoA in the cytosol. fatty-acid--CoA ligase (anteiso-C17:1) (EC 6.2.1.3), no gene assigned.
- ATP + CoA + Fatty acid (Iso-C17:1) <-> PPi + H+ + AMP + Iso-C17:1 CoA in the cytosol. fatty-acid--CoA ligase (Iso-C17:1) (EC 6.2.1.3), no gene assigned.
- ATP + CoA + fa1 -> PPi + AMP + Iso-C14:0 CoA in the cytosol. fatty-acid--CoA ligase (Iso-C14:0) (EC 6.2.1.3), no gene assigned.
- ATP + CoA + fa4 -> PPi + AMP + Anteiso-C15:0 CoA in the cytosol. fatty-acid--CoA ligase (anteiso-C15:0) (EC 6.2.1.3), no gene assigned.
- ATP + CoA + fa3 -> PPi + AMP + Iso-C15:0 CoA in the cytosol. fatty-acid--CoA ligase (Iso-C15:0) (EC 6.2.1.3), no gene assigned.
- ATP + CoA + fa6 -> PPi + AMP + Iso-C16:0 CoA in the cytosol. fatty-acid--CoA ligase (Iso-C16:0) (EC 6.2.1.3), no gene assigned.
- ATP + CoA + fa11 -> PPi + AMP + Iso-C17:0 CoA in the cytosol. fatty-acid--CoA ligase (Iso-C17:0) (EC 6.2.1.3), no gene assigned.
- ATP + CoA + Oleate -> PPi + H+ + AMP + cis-octadec-9-enoyl-coa in the cytosol. acyl coa transferase (c18:1(c9)) (EC 6.2.1.3), no gene assigned.

Subsystem: wax esters biosynthesis II